Membrane Lipid Metabolism in an organism or community that the file does not name
Subsystem of SRR9220096.asm1 (Gibbons-Lab/2021_microbiome_course_data), a genome-scale metabolic model of an organism or community that the file does not name. It holds 10 reactions and 7 genes.
The model file names no subsystems; reactions are grouped by the subsystem or pathway that their identifiers have in BiGG, VMH, KEGG or MetaCyc, so a group may be only a fragment of its pathway.

- Acetyl-CoA + Hexanoyl-CoA (n-C6:0CoA) <=> 3-Oxooctanoyl-CoA + CoA in the cytosol. Acetyl-CoA C-acyltransferase (hexanoyl-CoA) (r) (EC 2.3.1.9), no gene assigned. MetaNetX MNXR95197.
- Acetyl-CoA + ATP + Bicarbonate => ADP + H+ + Malonyl CoA + Phosphate in the cytosol. Acetyl-CoA carboxylase (EC 6.4.1.2), encoded by k141_58_5 or k141_58_7 or (k141_58_5 and k141_58_7) or (k141_58_4 and k141_58_5 and k141_58_7). Rhea 11308, 11309; KEGG R00742; MetaNetX MNXR95219.
- Acyl carrier protein + Malonyl CoA <=> CoA + Malonyl-[acyl-carrier protein] in the cytosol. Malonyl-CoA-ACP transacylase (EC 2.3.1.-, 2.3.1.0, 2.3.1.39, 2.3.1.85, 2.3.1.86), encoded by k141_41_44 or k141_58_10 or (k141_41_44 and k141_58_10). KEGG R01626; MetaNetX MNXR101421.
- Decanoyl-CoA (n-C10:0CoA) + FAD <=> Trans-Dec-2-enoyl-CoA + FADH2 in the cytosol. Acyl-CoA dehydrogenase (decanoyl-CoA) (EC 1.3.99.3), no gene assigned. MetaNetX MNXR95298.
- FAD + Tetradecanoyl-CoA (n-C14:0CoA) <=> FADH2 + Trans-Tetradec-2-enoyl-CoA in the cytosol. Acyl-CoA dehydrogenase (tetradecanoyl-CoA) (EC 1.3.3.6, 1.3.8.7, 1.3.8.8, 1.3.8.9, 1.3.99.-, 1.3.99.3), no gene assigned. Rhea 28358, 28359; KEGG R03990; MetaNetX MNXR95300.
- Tetradecenoyl-CoA (n-C14:1CoA) <=> Trans-Tetradec-2-enoyl-CoA in the cytosol. 3-cis-2-trans-enoyl-CoA isomerase (EC 5.3.3.8), no gene assigned. MetaNetX MNXR96940.
- Acetyl-CoA + Propanoyl-CoA <=> 3-Ocopentanoyl-CoA + CoA in the cytosol. Acetyl-CoA C-acyltransferase (3-oxovaleryl-CoA), no gene assigned. MetaNetX MNXR105195.
- 3-Ocopentanoyl-CoA + H+ + NADH <=> 3-Hydroxypentoyl-CoA + NAD+ in the cytosol. 3-hydroxyacyl-CoA dehydrogenase (3-hydroxyacyl-CoA dehydrogenase (3-oxovaleryl-CoA)), no gene assigned. MetaNetX MNXR100745.
- Butanoyl-CoA + FAD => Crotonoyl-CoA + FADH2 in the cytosol. Acyl-CoA dehydrogenase (butanoyl-CoA) (EC 1.3.3.6, 1.3.8.1, 1.3.8.7, 1.3.99.-, 1.3.99.3), no gene assigned. Rhea 24004, 24005; KEGG R01175; MetaNetX MNXR95302.
- Crotonoyl-CoA + FADH2 => Butanoyl-CoA + FAD in the cytosol. Acyl-CoA dehydrogenase (butanoyl-CoA), encoded by k141_0_28 or k141_0_29.

Genes: k141_58_5, k141_58_7, k141_58_4, k141_0_28, k141_0_29, k141_41_44, k141_58_10